AGORA2 Enterococcus faecalis B1441: Ubiquinone and other terpenoid-quinone biosynthesis
Organism: Enterococcus faecalis B1441
24 reactions and 11 genes.

reaction | equation | compartment | EC | gene rule | PMID
Chorismate pyruvate lyase | chorismate -> 4-hydroxybenzoate + Pyruvate | cytosol | 4.1.3.40 | - | -
Hydroxybenzoate octaprenyltransferase | 4-hydroxybenzoate + all-trans-Octaprenyl diphosphate -> 3-Octaprenyl-4-hydroxybenzoate + Diphosphate | cytosol | 2.5.1.39 | - | -
Octaprenyl-hydroxybenzoate decarboxylase | 3-Octaprenyl-4-hydroxybenzoate + H+ -> 2-Octaprenylphenol + CO2 | cytosol | 4.1.1.- | - | -
2-Octaprenylphenol hydroxylase (anaerobic) | 2-Octaprenylphenol + 2 ATP + 3 H2O + NAD+ -> 2-Octaprenyl-6-hydroxyphenol + 2 ADP + 3 H+ + NADH + 2 phosphate | cytosol | - | - | -
2-octaprenyl-6-hydroxyphenol methylase | 2-Octaprenyl-6-hydroxyphenol + S-Adenosyl-L-methionine -> 2-Octaprenyl-6-methoxyphenol + S-Adenosyl-L-homocysteine + H+ | cytosol | 2.1.1.222, 2.1.1.64 | - | -
2-octaprenyl-6-methoxyphenol hydroxylase (anaerobic) | 2-Octaprenyl-6-methoxyphenol + 2 ATP + 3 H2O + NAD+ -> 2-Octaprenyl-6-methoxy-1,4-benzoquinol + 2 ADP + 3 H+ + NADH + 2 phosphate | cytosol | 1.14.13.- | - | -
2-Octaprenyl-6-methoxy-benzoquinol methylase | 2-Octaprenyl-6-methoxy-1,4-benzoquinol + S-Adenosyl-L-methionine -> 2-Octaprenyl-3-methyl-6-methoxy- 1,4-benzoquinol + S-Adenosyl-L-homocysteine + H+ | cytosol | 2.1.1.201 | - | -
2-Octaprenyl-3-methyl-6-methoxy-1,4-benzoquinol hydroxylase (anaerobic) | 2-Octaprenyl-3-methyl-6-methoxy- 1,4-benzoquinol + 2 ATP + 3 H2O + NAD+ -> 2-Octaprenyl-3-methyl-5-hydroxy-6-methoxy-1,4-benzoquinol + 2 ADP + 3 H+ + NADH + 2 phosphate | cytosol | 1.14.13.- | - | -
3-Dimethylubiquinonol 3-methyltransferase | 2-Octaprenyl-3-methyl-5-hydroxy-6-methoxy-1,4-benzoquinol + S-Adenosyl-L-methionine -> S-Adenosyl-L-homocysteine + H+ + Ubiquinol-8 | cytosol | 2.1.1.64 | - | -
S-adenosylmethione,2-demthylmenaquinone methyltransferase (menaquinone 7) | S-Adenosyl-L-homocysteine + Menaquinol 7 + NADP+ -> 2-Demethylmenaquinone 7 + S-Adenosyl-L-methionine + NADPH | cytosol | - | - | -
1,4-dihydroxy-2-naphthoate polyprenyltransferase | 2-Demethylmenaquinone 7 + CO2 + NADH + Diphosphate -> 1,4-Dihydroxy-2-naphthoate + all-trans-Heptaprenyl diphosphate + NAD+ | cytosol | 2.5.1.74 | - | -
1,4-dihydroxy-2-naphthoate octaprenyltransferase | 1,4-Dihydroxy-2-naphthoate + all-trans-Octaprenyl diphosphate -> 2-Demethylmenaquinone 8 + CO2 + H+ + Diphosphate | cytosol | - | 1157342.3.1976.peg or 1157342.3.3067.peg | -
S-adenosylmethione:2-demthylmenaquinone methyltransferase (menaquinone 8) | 2-Demethylmenaquinone 8 + S-Adenosyl-L-methionine <-> S-Adenosyl-L-homocysteine + H+ + Menaquinone 8 | cytosol | - | - | -
1,4-dihydroxy-2-naphthoate octaprenyltransferase | 1,4-Dihydroxy-2-naphthoate + H+ + all-trans-Octaprenyl diphosphate -> 2-Demethylmenaquinol 8 + CO2 + Diphosphate | cytosol | 2.5.1.74 | - | -
S-adenosylmethione:2-demthylmenaquinole methyltransferase (menaquinone 8) | 2-Demethylmenaquinol 8 + S-Adenosyl-L-methionine -> S-Adenosyl-L-homocysteine + H+ + Menaquinol 8 | cytosol | 2.1.1.163 | - | -
2 succinyl 6 hydroxy 2 4 cyclohexadiene 1 carboxylate synthase | 2-Oxoglutarate + H+ + Isochorismate <-> 2-Succinyl-6-hydroxy-2,4-cyclohexadiene-1-carboxylate + CO2 + Pyruvate | cytosol | 4.2.99.20, 2.2.1.9 | - | -
O-succinylbenzoate-CoA synthase | 2-Succinyl-6-hydroxy-2,4-cyclohexadiene-1-carboxylate -> H2O + o-Succinylbenzoate | cytosol | 4.2.1.- | 1157342.3.431.peg or 1157342.3.837.peg | -
o-succinylbenzoate-CoA ligase | ATP + CoA + o-Succinylbenzoate -> AMP + Diphosphate + O-Succinylbenzoyl-CoA | cytosol | 6.2.1.26 | 1157342.3.427.peg | -
1,4-dihydroxy-2-naphthoyl-CoA synthase | H+ + O-Succinylbenzoyl-CoA -> 1,4-Dihydroxy-2-naphthoyl-CoA + H2O | cytosol | - | S93_RS06245 | -
1,4-dihydroxy-2-naphthoyl-CoA hydrolase | 1,4-Dihydroxy-2-naphthoyl-CoA + H2O -> CoA + 1,4-Dihydroxy-2-naphthoate + H+ | cytosol | - | 1157342.3.425.peg | -
naphthoate synthase | O-Succinylbenzoyl-CoA -> CoA + 1,4-Dihydroxy-2-naphthoate | cytosol | 4.1.3.36 | 1157342.3.426.peg | -
isochorismate synthase | chorismate <-> Isochorismate | cytosol | 5.4.99.6 | 1157342.3.428.peg | -
2-succinyl-5-enolpyruvyl-6-hydroxy-3-cyclohexene-1-carboxylic-acid synthase | 2-Oxoglutarate + H+ + Isochorismate -> 2-Succinyl-5-enolpyruvyl-6-hydroxy-3-cyclohexene-1-carboxylate + CO2 | cytosol | 2.2.1.9 | 1157342.3.429.peg | -
2-succinyl-6-hydroxy-2,4-cyclohexadiene-1-carboxylate synthase | 2-Succinyl-5-enolpyruvyl-6-hydroxy-3-cyclohexene-1-carboxylate -> 2-Succinyl-6-hydroxy-2,4-cyclohexadiene-1-carboxylate + Pyruvate | cytosol | 4.2.99.20 | 1157342.3.430.peg | -

Genes: 1157342.3.1976.peg, 1157342.3.3067.peg, S93_RS06245, 1157342.3.428.peg, 1157342.3.425.peg, 1157342.3.426.peg, 1157342.3.429.peg, 1157342.3.430.peg, 1157342.3.427.peg, 1157342.3.431.peg, 1157342.3.837.peg